SRR9205614.asm1 (Gibbons-Lab/2021_microbiome_course_data): Citric Acid Cycle
Organism: an organism or community that the file does not name
16 reactions and 20 genes.
The model file names no subsystems; reactions are grouped by the subsystem or pathway that their identifiers have in BiGG, VMH, KEGG or MetaCyc, so a group may be only a fragment of its pathway.

1. Oxoglutarate dehydrogenase (dihydrolipoamide S-succinyltransferase) (AKGDb), EC 2.3.1.61
   Coenzyme A + S Succinyldihydrolipoamide → Dihydrolipoamide + Succinyl-CoA  (cytosol)
   Genes: k141_92_138

2. Succinyl-CoA synthetase (ADP-forming) (SUCOAS), EC 6.2.1.5
   ATP + Coenzyme A + Succinate ⇌ ADP + Phosphate + Succinyl-CoA  (cytosol)
   Genes: k141_125_83 or (k141_89_7 and k141_89_8)

3. FRD, EC 1.3.5.1
   Flavin adenine dinucleotide reduced + Fumarate → Flavin adenine dinucleotide oxidized + Succinate  (cytosol)
   Genes: k141_125_88

4. Fumarate reductase (FRD2)
   Fumarate + Menaquinol 8 → Menaquinone 8 + Succinate  (cytosol)
   Genes: k141_125_88

5. Fumarate reductase (FRD3), EC 1.3.99.1
   2-Demethylmenaquinol 8 + Fumarate → 2-Demethylmenaquinone 8 + Succinate  (cytosol)
   Genes: k141_125_88

6. Fumarase (FUM), EC 4.2.1.2
   Fumarate + H2O ⇌ L-Malate  (cytosol)
   Genes: k141_14_86 or k141_26_189

7. Malate dehydrogenase (MDH), EC 1.1.1.299, 1.1.1.37
   L-Malate + Nicotinamide adenine dinucleotide ⇌ H+ + Nicotinamide adenine dinucleotide - reduced + Oxaloacetate  (cytosol)
   Genes: k141_46_30

8. Citrate synthase (CS), EC 2.3.3.1, 2.3.3.16, 2.3.3.3
   Acetyl-CoA + H2O + Oxaloacetate → Citrate + Coenzyme A + H+  (cytosol)
   Genes: k141_21_112

9. Aconitate hydratase (ACONT), EC 4.2.1.3
   Citrate ⇌ Isocitrate  (cytosol)
   Genes: k141_21_110 or (k141_102_3 and k141_102_4)

10. Aconitase (half-reaction B, Isocitrate hydro-lyase) (ACONTb), EC 4.2.1.3
   Cis-Aconitate + H2O ⇌ Isocitrate  (cytosol)
   Genes: k141_21_110

11. Isocitrate dehydrogenase (NADP) (ICDHyr), EC 1.1.1.42
   Isocitrate + Nicotinamide adenine dinucleotide phosphate ⇌ 2-Oxoglutarate + CO2 + Nicotinamide adenine dinucleotide phosphate - reduced  (cytosol)
   Genes: k141_21_111

12. 2-Oxogluterate dehydrogenase (AKGDH), EC 1.2.1.52, 1.2.4.2, 1.8.1.4, 2.3.1.61
   2-Oxoglutarate + Coenzyme A + Nicotinamide adenine dinucleotide → CO2 + Nicotinamide adenine dinucleotide - reduced + Succinyl-CoA  (cytosol)
   Genes: k141_125_86 or k141_82_202 or (k141_125_86 and k141_92_138)

13. MNXR84838 (KGD2)
   2-Oxoglutarate + Coenzyme A + 2 Oxidized ferredoxin → CO2 + 2 Reduced ferredoxin + H+ + Succinyl-CoA  (cytosol)
   Genes: k141_60_43 and k141_60_44

14. 2 oxoglutarate decarboxylase (OXGDC), EC 4.1.1.71
   2-Oxoglutarate + H+ → CO2 + Succinic semialdehyde  (cytosol)
   Genes: k141_112_22 or k141_116_5

15. Aconitase (half-reaction A, Citrate hydro-lyase) (ACONTa), EC 4.2.1.3
   Citrate ⇌ Cis-Aconitate + H2O  (cytosol)
   Genes: k141_21_110

16. Succinate dehydrogenase (SUCD1), EC 1.3.5.1
   Flavin adenine dinucleotide reduced + Fumarate → Flavin adenine dinucleotide oxidized + Succinate  (cytosol)
   Genes: k141_125_88 or k141_17_65

Genes: k141_21_110, k141_102_3, k141_102_4, k141_125_86, k141_82_202, k141_92_138, k141_21_112, k141_125_88, k141_14_86, k141_26_189, k141_21_111, k141_60_43, k141_60_44, k141_46_30, k141_112_22, k141_116_5, k141_17_65, k141_125_83, k141_89_7, k141_89_8